Cardiolipin Biosynthesis CL(a-13:0/a-25:0/i-24:0/i-20:0)[rac] (SMP0425957)

Organism: Mus musculus
Category: Metabolite Pathway / Metabolic

Description:
Cardiolipin (CL) is an important component of the inner mitochondrial membrane where it constitutes about 20% of the total lipid composition. It is essential for the optimal function of numerous enzymes that are involved in mitochondrial energy metabolism (Wikipedia). Cardiolipin biosynthesis occurs mainly in the mitochondria, but there also exists an alternative synthesis route for CDP-diacylglycerol that takes place in the endoplasmic reticulum. This second route may supplement this pathway. All membrane-localized enzymes are coloured dark green in the image. First, dihydroxyacetone phosphate (or glycerone phosphate) from glycolysis is used by the cytosolic enzyme glycerol-3-phosphate dehydrogenase [NAD(+)] to synthesize sn-glycerol 3-phosphate. Second, the mitochondrial outer membrane enzyme glycerol-3-phosphate acyltransferase esterifies an acyl-group to the sn-1 position of sn-glycerol 3-phosphate to form 1-acyl-sn-glycerol 3-phosphate (lysophosphatidic acid or LPA). Third, the enzyme 1-acyl-sn-glycerol-3-phosphate acyltransferase converts LPA into phosphatidic acid (PA or 1,2-diacyl-sn-glycerol 3-phosphate) by esterifying an acyl-group to the sn-2 position of the glycerol backbone. PA is then transferred to the inner mitochondrial membrane to continue cardiolipin synthesis. Fourth, magnesium-dependent phosphatidate cytidylyltransferase catalyzes the conversion of PA into CDP-diacylglycerol. Fifth, CDP-diacylglycerol--glycerol-3-phosphate 3-phosphatidyltransferase synthesizes phosphatidylglycerophosphate (PGP). Sixth, phosphatidylglycerophosphatase and protein-tyrosine phosphatase dephosphorylates PGP to form phosphatidylglycerol (PG). Last, cardiolipin synthase catalyzes the synthesis of cardiolipin by transferring a phosphatidyl group from a second CDP-diacylglycerol to PG. It requires a divalent metal cation cofactor.

Reactions among these elements:
1. Dihydroxyacetone phosphate + NADH => Glycerol 3-phosphate + NAD; catalysed by Glycerol-3-phosphate dehydrogenase [NAD(+)], cytoplasmic (Gpd1)
2. Anteisotridecanoyl-CoA + Glycerol 3-phosphate => Coenzyme A + LysoPA(a-13:0/0:0); catalysed by Glycerol-3-phosphate acyltransferase
3. LysoPA(a-13:0/0:0) + Anteisopentacosanoyl-CoA => PA(a-13:0/a-25:0) + Coenzyme A; catalysed by 1-Acyl-sn-glycerol-3-phosphate acyltransferase epsilon
4. Cytidine triphosphate + PA(a-13:0/a-25:0) => Pyrophosphate + CDP-DG(a-13:0/a-25:0); catalysed by Phosphatidate cytidylyltransferase 2
5. CDP-DG(a-13:0/a-25:0) + Glycerol 3-phosphate => PGP(a-13:0/a-25:0) + Cytidine monophosphate; catalysed by CDP-diacylglycerol--glycerol-3-phosphate 3-phosphatidyltransferase, mitochondrial

Proteins:
Glycerol-3-phosphate dehydrogenase [NAD(+)], cytoplasmic (Gpd1, P13707); Glycerol-3-phosphate dehydrogenase [NAD(+)], cytoplasmic (Gpd1, Q5DTS5); 1-Acyl-sn-glycerol-3-phosphate acyltransferase epsilon (Agpat5, Q9D1E8); 1-acyl-sn-glycerol-3-phosphate acyltransferase epsilon (Agpat5, Q8CGN6); Phosphatidate cytidylyltransferase 2 (Cds2, Q99L43); Phosphatidate cytidylyltransferase 2 (Cds2, Q6NSU1); CDP-diacylglycerol--glycerol-3-phosphate 3-phosphatidyltransferase, mitochondrial (Pgs1, Q8BHF7); CDP-diacylglycerol--glycerol-3-phosphate 3-phosphatidyltransferase, mitochondrial (Pgs1, Q8R4R7); Phosphatidylglycerophosphatase and protein-tyrosine phosphatase 1 (Ptpmt1, Q66GT5); Phosphatidylglycerophosphatase and protein-tyrosine phosphatase 1 (Ptpmt1, Q9D622); Glycerol-3-phosphate acyltransferase; Cardiolipin synthase

Genes in the diagram:
Gpam, Crls1

Metabolites:
Anteisopentacosanoyl-CoA; Anteisotridecanoyl-CoA; CDP-DG(a-13:0/a-25:0); CDP-DG(i-24:0/i-20:0); Coenzyme A; Cytidine monophosphate; Cytidine triphosphate; Dihydroxyacetone phosphate; Glycerol 3-phosphate; Hydrogen Ion; LysoPA(a-13:0/0:0); NAD; NADH; PA(a-13:0/a-25:0); PG(16:0/16:0); PGP(a-13:0/a-25:0); Phosphate; Pyrophosphate; Water

References:
PMID 3027100, PMID 3755721, PMID 3015943, PMID 1721057, PMID 16682971, PMID 16141072